"Glycolysis/Gluconeogenesis" in Shewanella oneidensis MR-1
Subsystem of iMR1_799_xml (uditakankananonononono/mega27-02-virtual-cell), a genome-scale metabolic model of Shewanella oneidensis MR-1. It holds 15 reactions and 20 genes.

- D-Fructose 1,6-bisphosphate <-> Dihydroxyacetone phosphate + Glyceraldehyde 3-phosphate in the cytosol. fructose-bisphosphate aldolase (EC 4.1.2.13), encoded by SO0933.
- Dihydroxyacetone phosphate <-> Glyceraldehyde 3-phosphate in the cytosol. triose-phosphate isomerase (EC 5.3.1.1), encoded by SO1200.
- Glyceraldehyde 3-phosphate + NAD+ + Phosphate <-> 3-Phospho-D-glyceroyl phosphate + H+ + NADH in the cytosol. glyceraldehyde-3-phosphate dehydrogenase (NAD) (EC 1.2.1.12, 1.2.1.59), encoded by SO2347 or SO2345 or SO0538.
- 3-Phospho-D-glyceroyl phosphate + ADP <-> 3-Phospho-D-glycerate + ATP in the cytosol. phosphoglycerate kinase (EC 2.7.2.3), encoded by SO0932.
- 3-Phospho-D-glycerate <-> D-Glycerate 2-phosphate in the cytosol. phosphoglycerate mutase (EC 5.4.2.1, 5.4.2.11, 5.4.2.12), encoded by SO0049.
- D-Glycerate 2-phosphate <-> H2O + Phosphoenolpyruvate in the cytosol. enolase (EC 4.2.1.11), encoded by SO3440.
- ADP + H+ + Phosphoenolpyruvate -> ATP + Pyruvate in the cytosol. pyruvate kinase (EC 2.7.1.40), encoded by SO2491.
- CoA + NAD+ + Pyruvate -> Acetyl-CoA + CO2 + NADH in the cytosol. pyruvate dehydrogenase (EC 1.2.1, 1.2.1.51, 1.2.4.1), encoded by SO0426 and SO0425 and SO0424.
- ATP + H2O + Pyruvate -> AMP + 2 H+ + Phosphoenolpyruvate + Phosphate in the cytosol. phosphoenolpyruvate synthase (EC 2.7.9.2), encoded by SO2644.
- D-Fructose 1,6-bisphosphate + H2O -> D-Fructose 6-phosphate + Phosphate in the cytosol. fructose-bisphosphatase (EC 3.1.3.11), encoded by SO3991.
- D-Glucose 6-phosphate <-> D-Fructose 6-phosphate in the cytosol. glucose-6-phosphate isomerase (EC 5.3.1.9), encoded by SO3547.
- ATP + D-Glucose -> ADP + D-Glucose 6-phosphate + H+ in the cytosol. hexokinase (EC 2.7.1.1, 2.7.1.2), encoded by SO1656.
- Glycogen + Phosphate -> D-Glucose 1-phosphate in the cytosol. glycogen phosphorylase, encoded by SO1495 and SO1496.
- ATP + D-Glucose 1-phosphate + H+ -> ADPglucose + Diphosphate in the cytosol. glucose-1-phosphate adenylyltransferase (EC 2.7.7.27), encoded by SO1498.
- ADPglucose -> ADP + Glycogen + H+ in the cytosol. glycogen synthase (ADPGlc) (EC 2.4.1.21), encoded by SO1499.